# Biosynthesis of cofactors - Myxine glutinosa (Atlantic hagfish)
KEGG pathway mglt01240
Organism: Myxine glutinosa (Atlantic hagfish)
Derived from the reference map by orthology, which does not show that the pathway is active here.
Only part of this genome's gene assignments is listed here.
Class: Pathway map

[Reactions]
Deamino-NAD+ => NAD+. ATP + Deamino-NAD+ + L-Glutamine + H2O <=> AMP + Diphosphate + NAD+ + L-Glutamate (R00257, EC 6.3.5.1). Catalysed by NAD+ synthase (glutamine-hydrolysing): NADSYN1 (137431491).
UDP-glucose => UDP-glucuronate. UDP-glucose + H2O + 2 NAD+ <=> UDP-glucuronate + 2 NADH + 2 H+ (R00286, EC 1.1.1.22). Catalysed by UDPglucose 6-dehydrogenase: UGDH (137417549).
IMP => N6-(1,2-Dicarboxyethyl)-AMP. GTP + IMP + L-Aspartate <=> GDP + Orthophosphate + N6-(1,2-Dicarboxyethyl)-AMP (R01135, EC 6.3.4.4). Catalysed by adenylosuccinate synthase: LOC137434930 (137434930).
Enzyme N6-(dihydrolipoyl)lysine <=> Enzyme N6-(lipoyl)lysine. Enzyme N6-(dihydrolipoyl)lysine + NAD+ <=> Enzyme N6-(lipoyl)lysine + NADH + H+ (R07618, EC 1.8.1.4). Catalysed by dihydrolipoyl dehydrogenase: DLD (137439257).
L-Methionine => S-Adenosyl-L-methionine. Orthophosphate + Diphosphate + S-Adenosyl-L-methionine <=> ATP + L-Methionine + H2O (R00177, EC 2.5.1.6). Catalysed by S-adenosylmethionine synthetase: LOC137427167 (137427167).
